One subsystem of AGORA2 Streptococcus pneumoniae BS457, a genome-scale metabolic model of Streptococcus pneumoniae BS457, version 2.01: 11 reactions and 12 genes.

1. 3-deoxy-D-arabino-heptulosonate 7-phosphate synthetase, EC 4.1.2.15
   D-Erythrose 4-phosphate + H2O + Phosphoenolpyruvate -> 2-Dehydro-3-deoxy-D-arabino-heptonate 7-phosphate + phosphate  (cytosol)
   Genes: unknown genes and (CGSSPBS457_RS18865 or CGSSPBS457_RS18860)
   MetaNetX MNXR1486

2. 3-dehydroquinate synthase, EC 4.2.3.4
   2-Dehydro-3-deoxy-D-arabino-heptonate 7-phosphate -> 3-Dehydroquinate + phosphate  (cytosol)
   Genes: CGSSPBS457_RS14465
   MetaNetX MNXR1594

3. 3-dehydroquinate dehydratase, irreversible, EC 4.2.1.10
   3-Dehydroquinate -> 3-Dehydroshikimate + H2O  (cytosol)
   Genes: CGSSPBS457_RS14455
   MetaNetX MNXR55233

4. shikimate dehydrogenase, EC 1.1.1.25
   3-Dehydroshikimate + H+ + NADPH <-> NADP+ + Shikimate  (cytosol)
   Genes: CGSSPBS457_RS14460
   MetaNetX MNXR55917

5. shikimate kinase, EC 2.7.1.71
   ATP + Shikimate -> ADP + H+ + Shikimate 5-phosphate  (cytosol)
   Genes: 512768.4.473_1.peg
   MetaNetX MNXR4842

6. 3-phosphoshikimate 1-carboxyvinyltransferase, EC 2.5.1.19
   Phosphoenolpyruvate + Shikimate 5-phosphate <-> 5-O-(1-Carboxyvinyl)-3-phosphoshikimate + phosphate  (cytosol)
   Genes: 512768.4.472_6.peg
   MetaNetX MNXR4464

7. chorismate synthase, EC 4.2.3.5
   5-O-(1-Carboxyvinyl)-3-phosphoshikimate -> chorismate + phosphate  (cytosol)
   Genes: 512768.4.469_9.peg
   MetaNetX MNXR1160

8. chorismate mutase, EC 5.4.99.5
   chorismate -> Prephenate  (cytosol)
   Genes: 512768.4.1853_10.peg
   MetaNetX MNXR1159

9. L-arogenate:2-oxoglutarate aminotransferase, EC 2.6.1.57
   L-Arogenate + Oxaloacetate <-> L-aspartate + Prephenate  (cytosol)
   Genes: 512768.4.1009_21.peg or 512768.4.2176_18.peg
   MetaNetX MNXR8691

10. prephenate dehydratase, EC 4.2.1.51
   H+ + Prephenate -> CO2 + H2O + keto-phenylpyruvate  (cytosol)
   Genes: 512768.4.474_13.peg
   MetaNetX MNXR4404

11. Phenylalanine Transaminase, EC 2.6.1.1, 2.6.1.42, 2.6.1.5, 2.6.1.57, 2.6.1.58, 2.6.1.9
   2-Oxoglutarate + L-phenylalanine <-> L-glutamate + keto-phenylpyruvate  (cytosol)
   Genes: 512768.4.1009_21.peg or 512768.4.2176_18.peg
   Rhea 25155; KEGG R00694; MetaNetX MNXR102631

Genes: 512768.4.1853_10.peg, 512768.4.469_9.peg, CGSSPBS457_RS18865, CGSSPBS457_RS18860, CGSSPBS457_RS14465, CGSSPBS457_RS14455, 512768.4.1009_21.peg, 512768.4.2176_18.peg, 512768.4.474_13.peg, 512768.4.472_6.peg, CGSSPBS457_RS14460, 512768.4.473_1.peg

Subsystem: Phenylalanine metabolism